One subsystem of blankName (bioengtaltech/eciYali5-GEM), a genome-scale metabolic model of Yarrowia lipolytica CLIB122: 14 reactions and 12 genes.

1. formaldehyde dehydrogenase
   NAD + formaldehyde + glutathione + 0.467364 prot_Q6C297 → H+_p+1 + NADH + S-formylglutathione  (cytoplasm)
   Genes: YALI0F09603g

2. formaldehyde dehydrogenase (reversible)
   H+_p+1 + NADH + S-formylglutathione + 0.32533 prot_Q6C297 → NAD + formaldehyde + glutathione  (cytoplasm)
   Genes: YALI0F09603g

3. S-formylglutathione hydralase (reversible)
   H+_p+1 + formate + glutathione + 2.68036 prot_Q6CBB1 → H2O + S-formylglutathione  (cytoplasm)
   Genes: YALI0C20405g

4. S-formylglutathione hydralase
   H2O + S-formylglutathione + 0.350234 prot_Q6CBB1 → H+_p+1 + formate + glutathione  (cytoplasm)
   Genes: YALI0C20405g

5. formate dehydrogenase
   NAD + formate + 2.35892 prot_Q6CH50 → NADH + carbon dioxide  (cytoplasm)
   Genes: YALI0A12353g

6. formate dehydrogenase
   NAD + formate + 4.98162 prot_Q6C009 → NADH + carbon dioxide  (cytoplasm)
   Genes: YALI0F28765g

7. formate dehydrogenase
   NAD + formate + 4.26859 prot_Q6CDZ5 → NADH + carbon dioxide  (cytoplasm)
   Genes: YALI0B19976g

8. formate dehydrogenase
   NAD + formate + 4.87764 prot_Q6CDN8 → NADH + carbon dioxide  (cytoplasm)
   Genes: YALI0B22506g

9. formate dehydrogenase
   NAD + formate + 3.9406 prot_Q6CCN0 → NADH + carbon dioxide  (cytoplasm)
   Genes: YALI0C08074g

10. formate dehydrogenase
   NAD + formate + 4.75176 prot_Q6CBY8 → NADH + carbon dioxide  (cytoplasm)
   Genes: YALI0C14344g

11. formate dehydrogenase
   NAD + formate + 3.11284 prot_Q6C5X6 → NADH + carbon dioxide  (cytoplasm)
   Genes: YALI0E14256g

12. formate dehydrogenase
   NAD + formate + 4.01275 prot_Q6C5R4 → NADH + carbon dioxide  (cytoplasm)
   Genes: YALI0E15840g

13. formate dehydrogenase
   NAD + formate + 4.2203 prot_Q6C1S2 → NADH + carbon dioxide  (cytoplasm)
   Genes: YALI0F13937g

14. formate dehydrogenase
   NAD + formate + 4.72794 prot_Q6C1I4 → NADH + carbon dioxide  (cytoplasm)
   Genes: YALI0F15983g

Genes: YALI0F09603g, YALI0A12353g, YALI0F28765g, YALI0B19976g, YALI0B22506g, YALI0C08074g, YALI0C14344g, YALI0E14256g, YALI0E15840g, YALI0F13937g, YALI0F15983g, YALI0C20405g

Subsystem: Methane metabolism